One subsystem of Streptococcus_29 (cgj-tang/MAMBO_MCMC_run), a genome-scale metabolic model of an organism or community that the file does not name: 12 reactions and 14 genes.
The model file names no subsystems; reactions are grouped by the subsystem or pathway that their identifiers have in BiGG, VMH, KEGG or MetaCyc, so a group may be only a fragment of its pathway.

- NADP + L-Homoserine ⇌ NADPH + H+ + L-Aspartate4-semialdehyde in the cytosol_0. L-Homoserine:NADP+ oxidoreductase (EC 1.1.1.3), encoded by kb|g.1090.peg.1885.
- NAD + L-Homoserine ⇌ NADH + H+ + L-Aspartate4-semialdehyde in the cytosol_0. L-Homoserine:NAD+ oxidoreductase (EC 1.1.1.3), encoded by kb|g.1090.peg.1885.
- ATP + L-Homoserine ⇌ ADP + O-Phospho-L-homoserine in the cytosol_0. ATP:L-homoserine O-phosphotransferase (EC 2.7.1.39), encoded by kb|g.1090.peg.1599.
- H2O + O-Phospho-L-homoserine → Phosphate + H+ + L-Threonine in the cytosol_0. O-Phospho-L-homoserine phospho-lyase (adding water) (EC 4.2.3.1, 4.2.99.2), encoded by kb|g.1090.peg.554.
- L-Threonine → NH3 + 2-Oxobutyrate in the cytosol_0. L-threonine ammonia-lyase (EC 4.3.1.19), encoded by kb|g.1090.peg.535.
- H2O + Glycine + 5-10-Methylenetetrahydrofolate ⇌ L-Serine + Tetrahydrofolate in the cytosol_0. 5,10-Methylenetetrahydrofolate:glycine hydroxymethyltransferase (EC 2.1.2.1), encoded by kb|g.1090.peg.212.
- L-Serine + Indoleglycerol phosphate → H2O + L-Tryptophan + Glyceraldehyde3-phosphate in the cytosol_0. L-Serine hydro-lyase (adding indoleglycerol-phosphate) (EC 4.2.1.20), encoded by (kb|g.1090.peg.1874) and (kb|g.1090.peg.1452).
- L-Serine → NH3 + Pyruvate in the cytosol_0. L-serine ammonia-lyase (EC 4.2.1.13, 4.3.1.17, 4.3.1.19), encoded by (kb|g.1090.peg.1196) and (kb|g.1090.peg.1370).
- ATP + L-Aspartate + H+ ⇌ ADP + 4-Phospho-L-aspartate in the cytosol_0. ATP:L-aspartate 4-phosphotransferase (EC 2.7.2.4), encoded by kb|g.1090.peg.955.
- NADPH + 4-Phospho-L-aspartate → NADP + Phosphate + L-Aspartate4-semialdehyde in the cytosol_0. L-Aspartate-4-semialdehyde:NADP+ oxidoreductase (phosphorylating) (EC 1.2.1.11), encoded by kb|g.1090.peg.757.
- ATP + Glycerate ⇌ ADP + 3-Phosphoglycerate in the cytosol_0. ATP:(R)-glycerate 3-phosphotransferase (EC 2.7.1.31), encoded by kb|g.1090.peg.26.
- H2O + phosphoserine → Phosphate + L-Serine + H+ in the cytosol_0. L-O-Phosphoserine phosphohydrolase (EC 3.1.3.3), encoded by (kb|g.1090.peg.696) or (kb|g.1090.peg.453).

Genes: kb|g.1090.peg.1885, kb|g.1090.peg.535, kb|g.1090.peg.554, kb|g.1090.peg.1874, kb|g.1090.peg.1452, kb|g.1090.peg.1599, kb|g.1090.peg.212, kb|g.1090.peg.1196, kb|g.1090.peg.1370, kb|g.1090.peg.955, kb|g.1090.peg.26, kb|g.1090.peg.757, kb|g.1090.peg.696, kb|g.1090.peg.453

Subsystem: Glycine, serine and threonine metabolism